Pathway: Microbial metabolism in diverse environments - Herbaspirillum seropedicae SmR1 (part 2 of 3)
KEGG pathway hse01120
Organism: Herbaspirillum seropedicae SmR1 (Prokaryotes > Bacteria > Betaproteobacteria > Herbaspirillum)
Projected from a reference pathway through KEGG orthologs, so not all of it need apply to this organism.

## Further reactions
  p-Tolualdehyde <=> Toluate. p-Tolualdehyde + NADP+ + H2O <=> Toluate + NADPH + H+ (R05289, EC 1.2.1.28). Catalysed by benzaldehyde dehydrogenase (NAD): vdh (Hsero_1149), Hsero_4584.
  2-Methylbenzaldehyde <=> o-Toluate. 2-Methylbenzaldehyde + NADP+ + H2O <=> o-Toluate + NADPH + H+ (R05663, EC 1.2.1.28). Catalysed by benzaldehyde dehydrogenase (NAD): vdh, Hsero_4584.
  3-Methylbenzaldehyde <=> m-Methylbenzoate. 3-Methylbenzaldehyde + NADP+ + H2O <=> m-Methylbenzoate + NADPH + H+ (R05664, EC 1.2.1.28). Catalysed by benzaldehyde dehydrogenase (NAD): vdh, Hsero_4584.
  Acetate <=> Acetyl-CoA. ATP + Acetate + CoA <=> AMP + Diphosphate + Acetyl-CoA (R00235, EC 6.2.1.1). Catalysed by acetyl-CoA synthetase: acs (Hsero_0019), acs (Hsero_0924), acs (Hsero_1545).
  10-Formyltetrahydrofolate <=> 5,10-Methenyltetrahydrofolate. 5,10-Methenyltetrahydrofolate + H2O <=> 10-Formyltetrahydrofolate + H+ (R01655, EC 3.5.4.9). Catalysed by methylenetetrahydrofolate dehydrogenase (NADP+) / methenyltetrahydrofolate cyclohydrolase: folD (Hsero_1451).
  5,10-Methenyltetrahydrofolate <=> 5,10-Methylenetetrahydrofolate. 5,10-Methylenetetrahydrofolate + NADP+ <=> 5,10-Methenyltetrahydrofolate + NADPH (R01220, EC 1.5.1.5). Catalysed by methylenetetrahydrofolate dehydrogenase (NADP+) / methenyltetrahydrofolate cyclohydrolase: folD.
  5,10-Methylenetetrahydrofolate <=> 5-Methyltetrahydrofolate. 5-Methyltetrahydrofolate + NAD+ <=> 5,10-Methylenetetrahydrofolate + NADH + H+ (R07168, EC 1.5.1.54). Catalysed by methylenetetrahydrofolate reductase (NADH): metF (Hsero_4287).
  (2R)-3-Sulfolactate <=> 3-Sulfopyruvate. (2R)-3-Sulfolactate + NAD+ <=> 3-Sulfopyruvate + NADH + H+ (R07136, EC 1.1.1.37). Catalysed by malate dehydrogenase: mdh.
  D-Galactonate <=> 2-Dehydro-3-deoxy-D-galactonate. D-Galactonate <=> 2-Dehydro-3-deoxy-D-galactonate + H2O (R03033, EC 4.2.1.6). Catalysed by galactonate dehydratase: Hsero_1029.
  L-Aspartate <=> 4-Phospho-L-aspartate. ATP + L-Aspartate <=> ADP + 4-Phospho-L-aspartate (R00480, EC 2.7.2.4). Catalysed by aspartate kinase: lysC (Hsero_2141).
  4-Phospho-L-aspartate <=> L-Aspartate 4-semialdehyde. L-Aspartate 4-semialdehyde + Orthophosphate + NADP+ <=> 4-Phospho-L-aspartate + NADPH + H+ (R02291, EC 1.2.1.11). Catalysed by aspartate-semialdehyde dehydrogenase: asd (Hsero_3296).
  5-Carboxymethyl-2-hydroxymuconate <=> 5-Carboxy-2-oxohept-3-enedioate (R04379, EC 5.3.3.10). Catalysed by 5-carboxymethyl-2-hydroxymuconate isomerase: hpaF (Hsero_0286).
  2-Dehydro-3-deoxy-D-gluconate <=> 2-Dehydro-3-deoxy-6-phospho-D-gluconate. ATP + 2-Dehydro-3-deoxy-D-gluconate <=> ADP + 2-Dehydro-3-deoxy-6-phospho-D-gluconate (R01541, EC 2.7.1.45). Catalysed by 2-dehydro-3-deoxygluconokinase: Hsero_1500, Hsero_1747.
  3-Oxopropanoate <=> Acetyl-CoA. 3-Oxopropanoate + CoA + NAD+ <=> Acetyl-CoA + CO2 + NADH + H+ (R00705, EC 1.2.1.18, 1.2.1.27). Catalysed by malonate-semialdehyde dehydrogenase (acetylating) / methylmalonate-semialdehyde dehydrogenase: mmsA (Hsero_3067), Hsero_4648, Hsero_4798.
  3-Oxopropanoate <=> Acetyl-CoA. 3-Oxopropanoate + CoA + NADP+ <=> Acetyl-CoA + CO2 + NADPH + H+ (R00706, EC 1.2.1.18). Catalysed by malonate-semialdehyde dehydrogenase (acetylating) / methylmalonate-semialdehyde dehydrogenase: mmsA, Hsero_4648, Hsero_4798.
  (S)-Malate <=> Pyruvate + CO2. (S)-Malate + NADP+ <=> Pyruvate + CO2 + NADPH + H+ (R00216, EC 1.1.1.40). Catalysed by malate dehydrogenase (oxaloacetate-decarboxylating)(NADP+): maeB (Hsero_1145), maeB (Hsero_3360).
  Benzaldehyde <=> Benzoate. Benzaldehyde + NAD+ + H2O <=> Benzoate + NADH + H+ (R01419, EC 1.2.1.28). Catalysed by benzaldehyde dehydrogenase (NAD): vdh, Hsero_4584.
  Nitrite <=> Ammonia. Ammonia + 3 NADP+ + 2 H2O <=> Nitrite + 3 NADPH + 3 H+ (R00789, EC 1.7.1.4). Catalysed by nitrite reductase [NAD(P)H] large subunit: Hsero_2899.
  Anthranilate <=> Catechol. Anthranilate + Oxygen + NADH + H+ <=> Catechol + Ammonia + CO2 + NAD+ (R00823, EC 1.14.12.1). Catalysed by anthranilate 1,2-dioxygenase large subunit: nagG (Hsero_3664); anthranilate 1,2-dioxygenase small subunit: nagH (Hsero_3663); anthranilate 1,2-dioxygenase ferredoxin component: Hsero_3662.
  Anthranilate <=> Catechol. Anthranilate + Oxygen + NADPH + H+ <=> Catechol + Ammonia + CO2 + NADP+ (R00825, EC 1.14.12.1). Catalysed by anthranilate 1,2-dioxygenase large subunit: nagG; anthranilate 1,2-dioxygenase small subunit: nagH; anthranilate 1,2-dioxygenase ferredoxin component: Hsero_3662.
  Acetaldehyde <=> Acetate. Acetaldehyde + NAD+ + H2O <=> Acetate + NADH + H+ (R00710, EC 1.2.1.3). Catalysed by aldehyde dehydrogenase (NAD+): Hsero_0960, Hsero_1022, betB (Hsero_1138), Hsero_2254.
  Acetaldehyde <=> Acetate. Acetaldehyde + NADP+ + H2O <=> Acetate + NADPH + H+ (R00711, EC 1.2.1.-). Catalysed by aldehyde dehydrogenase: exaC (Hsero_1896).
  Acetylene <=> Ethylene. Acetylene + Reduced ferredoxin + 2 H+ + ATP + H2O <=> Ethylene + Oxidized ferredoxin + ADP + Orthophosphate (R05496, EC 1.18.6.1). Catalysed by nitrogenase molybdenum-iron protein alpha chain: nifD (Hsero_2852); nitrogenase iron protein NifH: nifH (Hsero_2853); nitrogenase molybdenum-iron protein beta chain: nifK (Hsero_2851).
  Glycolate <=> Glyoxylate. Glycolate + NADP+ <=> Glyoxylate + NADPH + H+ (R00465, EC 1.1.1.79). Catalysed by glyoxylate/hydroxypyruvate/2-ketogluconate reductase: Hsero_1501, Hsero_1631; glyoxylate/hydroxypyruvate reductase: serA.
  Glycolate <=> Glyoxylate. Glycolate + Oxygen <=> Glyoxylate + Hydrogen peroxide (R00475, EC 1.1.3.15). Catalysed by glycolate dehydrogenase FAD-linked subunit: glcD (Hsero_3827); glycolate dehydrogenase FAD-binding subunit: glcE (Hsero_3826); glycolate dehydrogenase iron-sulfur subunit: glcF (Hsero_3825).
  Glycolate <=> Glyoxylate. Glycolate + Acceptor <=> Glyoxylate + Reduced acceptor (R00476, EC 1.1.99.14). Catalysed by glycolate dehydrogenase FAD-linked subunit: glcD; glycolate dehydrogenase FAD-binding subunit: glcE; glycolate dehydrogenase iron-sulfur subunit: glcF.
  Succinate <=> Succinyl-CoA. Succinyl-CoA + Acetate <=> Acetyl-CoA + Succinate (R10343, EC 2.8.3.18). Catalysed by succinyl-CoA:acetate CoA-transferase: Hsero_0039.
  Fumarate + Acetoacetate <=> 4-Fumarylacetoacetate. Acetoacetate + Fumarate <=> 4-Fumarylacetoacetate + H2O (R01364, EC 3.7.1.2). Catalysed by fumarylacetoacetase: mhpD (Hsero_1118).
  (S)-Malate <=> Glyoxylate. (S)-Malate + CoA <=> Acetyl-CoA + H2O + Glyoxylate (R00472, EC 2.3.3.9). Catalysed by malate synthase: aceB (Hsero_3029).
  Pyruvate <=> Phosphoenolpyruvate. ATP + Pyruvate <=> ADP + Phosphoenolpyruvate (R00200, EC 2.7.1.40). Catalysed by pyruvate kinase: pykA (Hsero_0671).
  Phosphonoacetaldehyde <=> Acetaldehyde. Phosphonoacetaldehyde + H2O <=> Acetaldehyde + Orthophosphate (R00747, EC 3.11.1.1). Catalysed by phosphonoacetaldehyde hydrolase: phnX (Hsero_2624).
  Pyruvate <=> Acetyl-CoA. Pyruvate + CoA + NAD+ <=> Acetyl-CoA + CO2 + NADH + H+ (R00209, EC 1.2.1.104). Catalysed by pyruvate dehydrogenase E1 component: aceE (Hsero_1453), aceE1 (Hsero_3978); dihydrolipoyl dehydrogenase: lpdA (Hsero_1455), lpdA (Hsero_2967); pyruvate dehydrogenase E2 component (dihydrolipoyllysine-residue acetyltransferase): aceF (Hsero_1454).
  Pyruvate + Succinate semialdehyde <=> 2,4-Dihydroxyhept-2-enedioate. Succinate semialdehyde + Pyruvate <=> 2,4-Dihydroxyhept-2-enedioate (R01647, EC 4.1.2.52). Catalysed by 4-hydroxy-2-oxoheptanedioate aldolase: hpcH (Hsero_0323).
  Succinate semialdehyde <=> Succinate. Succinate semialdehyde + NAD+ + H2O <=> Succinate + NADH + H+ (R00713, EC 1.2.1.16). Catalysed by succinate-semialdehyde dehydrogenase / glutarate-semialdehyde dehydrogenase: gabD1, gabD2, Hsero_1440, Hsero_3944.
  Succinate semialdehyde <=> Succinate. Succinate semialdehyde + NADP+ + H2O <=> Succinate + NADPH + H+ (R00714, EC 1.2.1.16, 1.2.1.79). Catalysed by succinate-semialdehyde dehydrogenase / glutarate-semialdehyde dehydrogenase: gabD1, gabD2, Hsero_1440, Hsero_3944.
  (S)-3-Hydroxybutanoyl-CoA <=> Acetoacetyl-CoA. (S)-3-Hydroxybutanoyl-CoA + NADP+ <=> Acetoacetyl-CoA + NADPH + H+ (R01976, EC 1.1.1.157). Catalysed by 3-hydroxybutyryl-CoA dehydrogenase: paaH.
  4-Methylcatechol <=> 3-Methyl-cis,cis-hexadienedioate. 4-Methylcatechol + Oxygen <=> 3-Methyl-cis,cis-hexadienedioate (R05299, EC 1.13.11.1). Catalysed by catechol 1,2-dioxygenase: isoA, catA.
  3-Methyl-cis,cis-hexadienedioate <=> 3-Methylmuconolactone (R09229, EC 5.5.1.1). Catalysed by muconate cycloisomerase: catB2.
  Oxaloacetate <=> Phosphoenolpyruvate. GTP + Oxaloacetate <=> GDP + Phosphoenolpyruvate + CO2 (R00431, EC 4.1.1.32). Catalysed by phosphoenolpyruvate carboxykinase (GTP): pckA (Hsero_4312).
  Oxaloacetate <=> Phosphoenolpyruvate. ITP + Oxaloacetate <=> IDP + Phosphoenolpyruvate + CO2 (R00726, EC 4.1.1.32). Catalysed by phosphoenolpyruvate carboxykinase (GTP): pckA.
  L-Glutamate <=> L-Glutamine. 2 L-Glutamate + NADP+ <=> L-Glutamine + 2-Oxoglutarate + NADPH + H+ (R00114, EC 1.4.1.13). Catalysed by glutamate synthase (NADPH) large chain: gltB; glutamate synthase (NADPH) small chain: gltD.
  L-Glutamate <=> 2-Oxoglutarate. L-Glutamate + NAD+ + H2O <=> 2-Oxoglutarate + Ammonia + NADH + H+ (R00243, EC 1.4.1.3). Catalysed by glutamate dehydrogenase (NAD(P)+): gdhA.
  2-Oxoglutarate <=> Succinyl-CoA. 2-Oxoglutarate + CoA + NAD+ <=> Succinyl-CoA + CO2 + NADH + H+ (R08549, EC 1.2.1.105). Catalysed by 2-oxoglutarate dehydrogenase E1 component: sucA (Hsero_2969); dihydrolipoyl dehydrogenase: lpdA; 2-oxoglutarate dehydrogenase E2 component (dihydrolipoamide succinyltransferase): sucB (Hsero_2968).
  4-Aminobutanoate <=> Succinate semialdehyde. 4-Aminobutanoate + 2-Oxoglutarate <=> Succinate semialdehyde + L-Glutamate (R01648, EC 2.6.1.19). Catalysed by 4-aminobutyrate aminotransferase: goaG (Hsero_1082), gabT (Hsero_3942).
  4-Aminobutanoate <=> Succinate semialdehyde. 4-Aminobutanoate + Pyruvate <=> Succinate semialdehyde + L-Alanine (R10178, EC 2.6.1.96). Catalysed by 4-aminobutyrate---pyruvate transaminase: Hsero_1123.
  L-Glutamate <=> L-Glutamyl-tRNA(Glu). tRNA(Glu) + L-Glutamate + ATP <=> L-Glutamyl-tRNA(Glu) + Diphosphate + AMP (R05578, EC 6.1.1.17). Catalysed by glutamyl-tRNA synthetase: gltX (Hsero_3081).
  L-Glutamyl-tRNA(Glu) <=> (S)-4-Amino-5-oxopentanoate. L-Glutamyl-tRNA(Glu) + NADPH + H+ <=> (S)-4-Amino-5-oxopentanoate + tRNA(Glu) + NADP+ (R04109, EC 1.2.1.70). Catalysed by glutamyl-tRNA reductase: hemA (Hsero_4274).
  (S)-4-Amino-5-oxopentanoate <=> 5-Aminolevulinate. 5-Aminolevulinate <=> (S)-4-Amino-5-oxopentanoate (R02272, EC 5.4.3.8). Catalysed by glutamate-1-semialdehyde 2,1-aminomutase: hemL (Hsero_3844).
  5-Aminolevulinate <=> Porphobilinogen. 2 5-Aminolevulinate <=> Porphobilinogen + 2 H2O (R00036, EC 4.2.1.24). Catalysed by porphobilinogen synthase: hemB (Hsero_0151).
  Porphobilinogen <=> Hydroxymethylbilane. 4 Porphobilinogen + H2O <=> Hydroxymethylbilane + 4 Ammonia (R00084, EC 2.5.1.61). Catalysed by hydroxymethylbilane synthase: hemC (Hsero_2924).
  Hydroxymethylbilane <=> Uroporphyrinogen III. Hydroxymethylbilane <=> Uroporphyrinogen III + H2O (R03165, EC 4.2.1.75). Catalysed by uroporphyrinogen-III synthase: hemD (Hsero_2923).
  Uroporphyrinogen III <=> Precorrin 2. 2 S-Adenosyl-L-methionine + Uroporphyrinogen III <=> 2 S-Adenosyl-L-homocysteine + Precorrin 2 (R03194, EC 2.1.1.107). Catalysed by uroporphyrin-III C-methyltransferase: cysG (Hsero_3104); uroporphyrin-III C-methyltransferase: hemX (Hsero_2922).
  Isocitrate <=> Glyoxylate. Isocitrate <=> Succinate + Glyoxylate (R00479, EC 4.1.3.1). Catalysed by isocitrate/methylisocitrate lyase: aceA.
  3-Phospho-D-glycerate <=> 3-Phosphonooxypyruvate. 3-Phospho-D-glycerate + NAD+ <=> 3-Phosphonooxypyruvate + NADH + H+ (R01513, EC 1.1.1.95). Catalysed by D-3-phosphoglycerate dehydrogenase / 2-oxoglutarate reductase: serA (Hsero_4313), serA (Hsero_4453).
  D-Ribose 5-phosphate <=> 5-Phospho-alpha-D-ribose 1-diphosphate. ATP + D-Ribose 5-phosphate <=> AMP + 5-Phospho-alpha-D-ribose 1-diphosphate (R01049, EC 2.7.6.1). Catalysed by ribose-phosphate pyrophosphokinase: prsA (Hsero_3920).
  N6-Hydroxy-L-lysine <=> N6-Acetyl-N6-hydroxy-L-lysine. Acetyl-CoA + N6-Hydroxy-L-lysine <=> CoA + N6-Acetyl-N6-hydroxy-L-lysine (R03168, EC 2.3.1.102). Catalysed by acetyl CoA:N6-hydroxylysine acetyl transferase: Hsero_2347.
  D-Lysine <=> 6-Amino-2-oxohexanoate. D-Lysine + 2-Oxo acid <=> 6-Amino-2-oxohexanoate + D-Amino acid (R02851, EC 2.6.1.21). Catalysed by D-alanine transaminase: Hsero_4778.
  Delta1-Piperideine-2-carboxylate <=> L-Pipecolate. L-Pipecolate + NAD+ <=> Delta1-Piperideine-2-carboxylate + NADH + H+ (R02201, EC 1.5.1.1). Catalysed by 1-piperideine-2-carboxylate/1-pyrroline-2-carboxylate reductase [NAD(P)H]: Hsero_0176.
  L-Serine <=> O-Acetyl-L-serine. L-Serine + Acetyl-CoA <=> O-Acetyl-L-serine + CoA (R00586, EC 2.3.1.30). Catalysed by serine O-acetyltransferase: cysE (Hsero_1580), cysE (Hsero_1864), cysE (Hsero_2009), cysE (Hsero_2335).
  L-Serine <=> 5,10-Methylenetetrahydromethanopterin. L-Serine + 5,6,7,8-Tetrahydromethanopterin <=> 5,10-Methylenetetrahydromethanopterin + Glycine + H2O (R09099, EC 2.1.2.1). Catalysed by glycine hydroxymethyltransferase: glyA.
  2-Phospho-D-glycerate <=> 3-Phospho-D-glycerate (R01518, EC 5.4.2.11). Catalysed by 2,3-bisphosphoglycerate-dependent phosphoglycerate mutase: gpmA (Hsero_0163); 2,3-bisphosphoglycerate-dependent phosphoglycerate mutase: gpmB (Hsero_0410).
  alpha-D-Glucose 6-phosphate <=> beta-D-Fructose 6-phosphate (R02740, EC 5.3.1.9). Catalysed by glucose-6-phosphate isomerase: pgi.
  Toluate <=> cis-1,2-Dihydroxy-4-methylcyclohexa-3,5-diene-1-carboxylate. Toluate + Oxygen + NADPH + H+ <=> cis-1,2-Dihydroxy-4-methylcyclohexa-3,5-diene-1-carboxylate + NADP+ (R05291, EC 1.14.12.-). Catalysed by benzoate/toluate 1,2-dioxygenase subunit alpha: cbeA; benzoate/toluate 1,2-dioxygenase subunit beta: cbeB; benzoate/toluate 1,2-dioxygenase reductase component: cbeC.
  cis-1,2-Dihydroxy-4-methylcyclohexa-3,5-diene-1-carboxylate <=> 4-Methylcatechol. cis-1,2-Dihydroxy-4-methylcyclohexa-3,5-diene-1-carboxylate + NADP+ <=> 4-Methylcatechol + CO2 + NADPH + H+ (R05293, EC 1.3.1.67). Catalysed by dihydroxycyclohexadiene carboxylate dehydrogenase: cbeD.
  Homogentisate <=> 4-Maleylacetoacetate. Homogentisate + Oxygen <=> 4-Maleylacetoacetate (R02519, EC 1.13.11.5). Catalysed by homogentisate 1,2-dioxygenase: hmgA (Hsero_1117).
  4-Maleylacetoacetate <=> 4-Fumarylacetoacetate (R03181, EC 5.2.1.2). Catalysed by maleylacetoacetate isomerase: gst (Hsero_1119).
  Benzene-1,2,4-triol <=> 2-Maleylacetate. Benzene-1,2,4-triol + Oxygen <=> 2-Maleylacetate (R03891, EC 1.13.11.37). Catalysed by hydroxyquinol 1,2-dioxygenase: Hsero_3722.
  Benzene-1,2,4-triol <=> 3-Hydroxy-cis,cis-muconate. Benzene-1,2,4-triol + Oxygen <=> 3-Hydroxy-cis,cis-muconate (R04061, EC 1.13.11.37). Catalysed by hydroxyquinol 1,2-dioxygenase: Hsero_3722.
  3-Fumarylpyruvate <=> Fumarate + Pyruvate. 3-Fumarylpyruvate + H2O <=> Fumarate + Pyruvate (R01085, EC 3.7.1.20). Catalysed by fumarylpyruvate hydrolase: Hsero_3578.
  4-Hydroxybenzoate <=> Phenol. 4-Hydroxybenzoate <=> Phenol + CO2 (R01238, EC 4.1.1.61). Catalysed by flavin prenyltransferase: ubiX (Hsero_3976).
  3,4-Dihydroxybenzoate <=> 3-Carboxy-cis,cis-muconate. 3,4-Dihydroxybenzoate + Oxygen <=> 3-Carboxy-cis,cis-muconate (R01631, EC 1.13.11.3). Catalysed by protocatechuate 3,4-dioxygenase, alpha subunit: pcaG (Hsero_3987); protocatechuate 3,4-dioxygenase, beta subunit: pcaH (Hsero_3986).
  Formate <=> CO2. Formate + NAD+ <=> H+ + CO2 + NADH (R00519, EC 1.17.1.9). Catalysed by formate dehydrogenase major subunit: fdhF (Hsero_1477); formate dehydrogenase iron-sulfur subunit: fdsB (Hsero_1476); formate dehydrogenase subunit delta: fdsD (Hsero_1479); formate dehydrogenase subunit gamma: fdsG (Hsero_1475).
  4-Hydroxybenzoate <=> 3,4-Dihydroxybenzoate. 4-Hydroxybenzoate + Oxygen + NADPH + H+ <=> 3,4-Dihydroxybenzoate + NADP+ + H2O (R01298, EC 1.14.13.2). Catalysed by p-hydroxybenzoate 3-monooxygenase: pobB (Hsero_3983).
  4-Hydroxybenzoate <=> 4-Hydroxybenzoyl-CoA. 4-Hydroxybenzoyl-CoA + H2O <=> 4-Hydroxybenzoate + CoA (R01301, EC 3.1.2.23). Catalysed by 4-hydroxybenzoyl-CoA thioesterase: Hsero_4010.
  Benzoate <=> (1R,6S)-1,6-Dihydroxycyclohexa-2,4-diene-1-carboxylate. Benzoate + NADPH + H+ + Oxygen <=> (1R,6S)-1,6-Dihydroxycyclohexa-2,4-diene-1-carboxylate + NADP+ (R05622, EC 1.14.12.10). Catalysed by benzoate/toluate 1,2-dioxygenase subunit alpha: cbeA; benzoate/toluate 1,2-dioxygenase subunit beta: cbeB; benzoate/toluate 1,2-dioxygenase reductase component: cbeC.
  S-(Hydroxymethyl)glutathione <=> S-Formylglutathione. S-(Hydroxymethyl)glutathione + NAD+ <=> S-Formylglutathione + NADH + H+ (R06983, EC 1.1.1.284). Catalysed by S-(hydroxymethyl)glutathione dehydrogenase / alcohol dehydrogenase: adhC (Hsero_2713).
  S-Formylglutathione <=> Formate. S-Formylglutathione + H2O <=> Formate + Glutathione (R00527, EC 3.1.2.12). Catalysed by S-formylglutathione hydrolase: Hsero_2712.
  3-Hydroxybenzaldehyde <=> 3-Hydroxybenzoate. 3-Hydroxybenzaldehyde + NAD+ + H2O <=> 3-Hydroxybenzoate + NADH + H+ (R07667, EC 1.2.1.28). Catalysed by benzaldehyde dehydrogenase (NAD): vdh, Hsero_4584.
  4-Hydroxybenzaldehyde <=> 4-Hydroxybenzoate. 4-Hydroxybenzaldehyde + NAD+ + H2O <=> 4-Hydroxybenzoate + NADH + H+ (R01293, EC 1.2.1.28). Catalysed by benzaldehyde dehydrogenase (NAD): vdh, Hsero_4584.
  D-Gluconic acid <=> 6-Phospho-D-gluconate. ATP + D-Gluconic acid <=> ADP + 6-Phospho-D-gluconate (R01737, EC 2.7.1.12). Catalysed by gluconokinase: Hsero_1092.
  D-Gluconic acid <=> 2-Keto-D-gluconic acid. D-Gluconic acid + NADP+ <=> 2-Keto-D-gluconic acid + NADPH + H+ (R01739, EC 1.1.1.215). Catalysed by glyoxylate/hydroxypyruvate/2-ketogluconate reductase: Hsero_1501, Hsero_1631.
  D-Gluconic acid <=> 2-Keto-D-gluconic acid. D-Gluconic acid + FAD <=> 2-Keto-D-gluconic acid + FADH2 (R01741, EC 1.1.99.3). Catalysed by gluconate 2-dehydrogenase alpha chain: betA (Hsero_3342), Hsero_4479, betA (Hsero_4564); gluconate 2-dehydrogenase gamma chain: Hsero_3343, Hsero_4478, Hsero_4563.
  L-Aspartate 4-semialdehyde <=> (2S,4S)-4-Hydroxy-2,3,4,5-tetrahydrodipicolinate. L-Aspartate 4-semialdehyde + Pyruvate <=> (2S,4S)-4-Hydroxy-2,3,4,5-tetrahydrodipicolinate + H2O (R10147, EC 4.3.3.7). Catalysed by 4-hydroxy-tetrahydrodipicolinate synthase: dapA (Hsero_1284), dapA (Hsero_3276).
  3-Hydroxypimeloyl-CoA <=> 3-Oxopimeloyl-CoA. 3-Hydroxypimeloyl-CoA + NAD+ <=> 3-Oxopimeloyl-CoA + NADH + H+ (R05305, EC 1.1.1.35). Catalysed by 3-hydroxyacyl-CoA dehydrogenase: fadB.
  3-Oxopimeloyl-CoA <=> Glutaryl-CoA. 3-Oxopimeloyl-CoA + CoA <=> Glutaryl-CoA + Acetyl-CoA (R05586, EC 2.3.1.16). Catalysed by acetyl-CoA acyltransferase: phbA.
  Xanthine <=> Urate. Xanthine + NAD+ + H2O <=> Urate + NADH + H+ (R02103, EC 1.17.1.4). Catalysed by xanthine dehydrogenase small subunit: xdhA (Hsero_3262); xanthine dehydrogenase large subunit: xdhB (Hsero_3263).
  5-Hydroxyisourate <=> 5-Hydroxy-2-oxo-4-ureido-2,5-dihydro-1H-imidazole-5-carboxylate. 5-Hydroxyisourate + H2O <=> 5-Hydroxy-2-oxo-4-ureido-2,5-dihydro-1H-imidazole-5-carboxylate (R06601, EC 3.5.2.17). Catalysed by 5-hydroxyisourate hydrolase: uraH (Hsero_3253).
  (S)-Allantoin <=> Allantoate. (S)-Allantoin + H2O <=> Allantoate (R02425, EC 3.5.2.5). Catalysed by allantoinase: Hsero_4258.
  Urea <=> HCO3- + Ammonia. Urea + 2 H2O <=> HCO3- + 2 Ammonia (R13420, EC 3.5.1.5). Catalysed by urease subunit alpha: ureC (Hsero_4721); urease subunit beta: ureB (Hsero_4720); urease subunit gamma: ureA (Hsero_4719).
  Allantoate <=> (S)-Ureidoglycine. Allantoate + H2O <=> (S)-Ureidoglycine + Ammonia + CO2 (R02423, EC 3.5.3.9). Catalysed by allantoate deiminase: Hsero_3258, Hsero_4540.
  (S)-Allantoin <=> (R)(-)-Allantoin (R03925, EC 5.1.99.3). Catalysed by allantoin racemase: Hsero_4257.
  Urate <=> 5-Hydroxyisourate. Urate + NADH + H+ + Oxygen <=> 5-Hydroxyisourate + NAD+ + H2O (R09514, EC 1.14.13.113). Catalysed by FAD-dependent urate hydroxylase: Hsero_1563.
  Acrylic acid <=> Acrylamide. Acrylic acid + Ammonia <=> Acrylamide + H2O (R05551, EC 3.5.1.4). Catalysed by amidase: Hsero_0012, Hsero_0569, Hsero_0933, Hsero_1342, amiE (Hsero_2630), Hsero_3005, Hsero_4375.
  Acrylamide <=> Acrylonitrile. Acrylamide <=> Acrylonitrile + H2O (R05379, EC 4.2.1.84). Catalysed by nitrile hydratase subunit alpha: nthA (Hsero_0932); nitrile hydratase subunit beta: nthB (Hsero_0931).
  3-Oxoadipate <=> 2-Maleylacetate. 3-Oxoadipate + NAD+ <=> 2-Maleylacetate + NADH + H+ (R02988, EC 1.3.1.32). Catalysed by maleylacetate reductase: macA (Hsero_3721).
  3-Oxoadipate <=> 2-Maleylacetate. 3-Oxoadipate + NADP+ <=> 2-Maleylacetate + NADPH + H+ (R02989, EC 1.3.1.32). Catalysed by maleylacetate reductase: macA.
  3-Oxoadipate <=> 3-Oxoadipyl-CoA. Succinyl-CoA + 3-Oxoadipate <=> Succinate + 3-Oxoadipyl-CoA (R02990, EC 2.8.3.6). Catalysed by 3-oxoadipate CoA-transferase, alpha subunit: pcaI (Hsero_4002); 3-oxoadipate CoA-transferase, beta subunit: pcaJ (Hsero_4001).
  Nitrogen <=> Ammonia. 16 ATP + Nitrogen + 8 Reduced ferredoxin + 8 H+ + 16 H2O <=> 16 Orthophosphate + 16 ADP + 8 Oxidized ferredoxin + 2 Ammonia + Hydrogen (R05185, EC 1.18.6.1). Catalysed by nitrogenase molybdenum-iron protein alpha chain: nifD; nitrogenase iron protein NifH: nifH; nitrogenase molybdenum-iron protein beta chain: nifK.
  Thiosulfate <=> Sulfite. Thiosulfate + Cyanide ion <=> Sulfite + Thiocyanate (R01931, EC 2.8.1.1). Catalysed by thiosulfate/3-mercaptopyruvate sulfurtransferase: sseA (Hsero_3836).
  Parapyruvate <=> Pyruvate. Parapyruvate <=> 2 Pyruvate (R00008, EC 4.1.3.17). Catalysed by 4-hydroxy-4-methyl-2-oxoglutarate aldolase: menG (Hsero_4454), menG (Hsero_4461).
  D-Glucose 1-phosphate <=> UDP-glucose. UTP + D-Glucose 1-phosphate <=> Diphosphate + UDP-glucose (R00289, EC 2.7.7.9). Catalysed by UTP--glucose-1-phosphate uridylyltransferase: galU (Hsero_2168), galU (Hsero_2666).
  UDP-glucose <=> UDP-glucuronate. UDP-glucose + H2O + 2 NAD+ <=> UDP-glucuronate + 2 NADH + 2 H+ (R00286, EC 1.1.1.22). Catalysed by UDPglucose 6-dehydrogenase: ugd (Hsero_2003), ugdH (Hsero_3685).
  4-Carboxy-4-hydroxy-2-oxoadipate <=> Pyruvate + Oxaloacetate. 4-Carboxy-4-hydroxy-2-oxoadipate <=> Oxaloacetate + Pyruvate (R00350, EC 4.1.3.17). Catalysed by 4-hydroxy-4-methyl-2-oxoglutarate aldolase: menG.
  O-Phospho-L-serine <=> L-Serine. O-Phospho-L-serine + H2O <=> L-Serine + Orthophosphate (R00582, EC 3.1.3.3). Catalysed by phosphoserine phosphatase: serB (Hsero_3024).
  (R)-Lactate <=> Pyruvate. (R)-Lactate + NAD+ <=> Pyruvate + NADH + H+ (R00704, EC 1.1.1.28). Catalysed by D-lactate dehydrogenase (quinone): dld (Hsero_4055); D-lactate dehydrogenase: ldhA (Hsero_2511).
  Ethanol <=> Acetaldehyde. Ethanol + NADP+ <=> Acetaldehyde + NADPH + H+ (R00746, EC 1.1.1.2). Catalysed by alcohol dehydrogenase (NADP+): adhP (Hsero_4489).
  Ethanol <=> Acetaldehyde. Ethanol + NAD+ <=> Acetaldehyde + NADH + H+ (R00754, EC 1.1.1.1). Catalysed by alcohol dehydrogenase: adhC2 (Hsero_2795); S-(hydroxymethyl)glutathione dehydrogenase / alcohol dehydrogenase: adhC; alcohol dehydrogenase, propanol-preferring: adhA (Hsero_0964).
  D-Fructose 1-phosphate <=> Glycerone phosphate. D-Fructose 1-phosphate <=> Glycerone phosphate + D-Glyceraldehyde (R02568, EC 4.1.2.13). Catalysed by fructose-bisphosphate aldolase, class II: fbaA.
  alpha-D-Glucose <=> beta-D-Glucose (R01602, EC 5.1.3.3). Catalysed by aldose 1-epimerase: galM (Hsero_1032), galM (Hsero_4492).
  D-Glucono-1,5-lactone <=> D-Gluconic acid. D-Glucono-1,5-lactone + H2O <=> D-Gluconic acid (R01519, EC 3.1.1.17). Catalysed by gluconolactonase: Hsero_4020, Hsero_4455.
  beta-D-Glucose <=> beta-D-Glucose 6-phosphate. ATP + beta-D-Glucose <=> ADP + beta-D-Glucose 6-phosphate (R01600, EC 2.7.1.2). Catalysed by glucokinase: glk (Hsero_3580).
  alpha-D-Glucose <=> alpha-D-Glucose 6-phosphate. ATP + alpha-D-Glucose <=> ADP + alpha-D-Glucose 6-phosphate (R01786, EC 2.7.1.2). Catalysed by glucokinase: glk.
  D-Glucose 1-phosphate <=> alpha-D-Glucose 6-phosphate (R00959, EC 5.4.2.2). Catalysed by phosphoglucomutase: pgm (Hsero_2663); phosphomannomutase / phosphoglucomutase: cpsG (Hsero_0472).
  Butanoyl-CoA <=> Crotonoyl-CoA. Butanoyl-CoA + FAD <=> FADH2 + Crotonoyl-CoA (R01175, EC 1.3.8.1). Catalysed by butyryl-CoA dehydrogenase: Hsero_0927.
  myo-Inositol <=> 2,4,6/3,5-Pentahydroxycyclohexanone. myo-Inositol + NAD+ <=> 2,4,6/3,5-Pentahydroxycyclohexanone + NADH + H+ (R01183, EC 1.1.1.18). Catalysed by myo-inositol 2-dehydrogenase / D-chiro-inositol 1-dehydrogenase: Hsero_2421, Hsero_2422.
  2,4,6/3,5-Pentahydroxycyclohexanone <=> 3D-3,5/4-Trihydroxycyclohexane-1,2-dione. 2,4,6/3,5-Pentahydroxycyclohexanone <=> 3D-3,5/4-Trihydroxycyclohexane-1,2-dione + H2O (R02782, EC 4.2.1.44). Catalysed by inosose dehydratase: iolE (Hsero_2429).
